One subsystem of output_orthofinder_from_IAI1 (PaulineGHG/aucomana), a genome-scale metabolic model of an organism or community that the file does not name: 18 reactions and 8 genes.

- H+ + a 3-oxotetradecanoyl-[acp] + NADPH => a (3R)-3-hydroxytetradecanoyl-[acp] + NADP+ in the cytosol. 3-oxo-meristoyl-[acyl-carrier protein] reductase, encoded by CP000802_1_1210.
- a (3R)-3-hydroxytetradecanoyl-[acp] => a (2E)-tetradec-2-enoyl-[acp] + H2O in the cytosol. beta-hydroxydecanoyl thioester dehydrase, encoded by CP000802_1_1059.
- a (2E)-tetradec-2-enoyl-[acp] + NADH + H+ => a myristoyl-[acp] + NAD+ in the cytosol. trans tetradec-2-enoyl-[acp] reductase, encoded by CP000802_1_1394.
- a myristoyl-[acp] + a malonyl-[acp] + H+ => a 3-oxohexadecanoyl-[acp] + CO2 + a soluble [acyl-carrier protein] in the cytosol. 3-oxo-palmitoyl-[acyl-carrier protein] synthase, encoded by (CP000802_1_1208) or (CP000802_1_2463) or (CP000802_1_1212).
- NADPH + a 3-oxohexadecanoyl-[acp] + H+ => a (3R)-3-hydroxyhexadecanoyl-[acp] + NADP+ in the cytosol. 3-oxo-palmitoyl-[acyl-carrier protein] reductase, encoded by CP000802_1_1210.
- a (3R)-3-hydroxyhexadecanoyl-[acp] => H2O + a (2E)-hexadec-2-enoyl-[acp] in the cytosol. beta-hydroxydecanoyl thioester dehydrase, encoded by CP000802_1_1059.
- a (2E)-hexadec-2-enoyl-[acp] + NADH + H+ => a palmitoyl-[acp] + NAD+ in the cytosol. trans hexadecenoyl-[acp] reductase, encoded by CP000802_1_1394.
- a palmitoyl-[acp] + a malonyl-[acp] + H+ => a 3-oxooctadecanoyl-[acp] + CO2 + a soluble [acyl-carrier protein] in the cytosol. 3-oxo-stearoyl-[acyl-carrier protein] synthase, encoded by (CP000802_1_1208) or (CP000802_1_2463) or (CP000802_1_1212).
- a 3-oxooctadecanoyl-[acp] + NADPH + H+ => a (3R)-3-hydroxyoctadecanoyl-[acp] + NADP+ in the cytosol. 3-oxo-stearoyl-[acyl-carrier protein] reductase, encoded by CP000802_1_1210.
- a (3R)-3-hydroxyoctadecanoyl-[acp] => a (2E)-octadec-2-enoyl-[acp] + H2O in the cytosol. beta-hydroxydecanoyl thioester dehydrase, encoded by CP000802_1_1059.
- a (2E)-octadec-2-enoyl-[acp] + NADH + H+ => a stearoyl-[acp] + NAD+ in the cytosol. trans-octadec-2-enoyl-[acyl-carrier-protein] reductase, encoded by CP000802_1_1394.
- 6-O-α-mycolyl-trehalose 6-phosphate + H2O => α, α'-trehalose 6-α-mycolate + phosphate in the cytosol. trehalose-6-phosphate phosphatase, biosynthetic, encoded by CP000802_1_1989.
- 6-O-cis-methoxy-mycolyl-trehalose 6-phosphate + H2O => trehalose-cis-methoxy-mono-mycolate + phosphate in the cytosol. trehalose-6-phosphate phosphatase, biosynthetic, encoded by CP000802_1_1989.
- 6-O-trans-methoxy-mycolyl-trehalose 6-phosphate + H2O => trehalose-trans-methoxy-mono-mycolate + phosphate in the cytosol. trehalose-6-phosphate phosphatase, biosynthetic, encoded by CP000802_1_1989.
- 6-O-cis-keto-mycolyl-trehalose 6-phosphate + H2O => trehalose-cis-keto-mono-mycolate + phosphate in the cytosol. trehalose-6-phosphate phosphatase, biosynthetic, encoded by CP000802_1_1989.
- 6-O-trans-keto-mycolyl-trehalose 6-phosphate + H2O => trehalose-trans-keto-mono-mycolate + phosphate in the cytosol. trehalose-6-phosphate phosphatase, biosynthetic, encoded by CP000802_1_1989.
- S-adenosyl-L-methionine + a cis-delta19-37-methoxy-38-methyl-C57:1-[acp] => a cis-methoxy-C59-meroacyl-[acp] + S-adenosyl-L-homocysteine + H+ in the cytosol. cis-cyclopropane-Δ19-37-hydroxy-38-methyl-C57:1-[acp] synthase, encoded by CP000802_1_1733.
- S-adenosyl-L-methionine + a cis-delta21-39-oxo-40-methyl-C59:1-[acp] => a cis-keto-C60-meroacyl-[acp] + S-adenosyl-L-homocysteine + H+ in the cytosol. cis-Δ21-39-hydroxy-40-methyl-C59:1-[acp] reductase, encoded by CP000802_1_1733.

Subsystem: mycolate biosynthesis